One subsystem of AGORA2 Escherichia coli p0305293 1, a genome-scale metabolic model of Escherichia coli p0305293 1, version 2.01: 1143 reactions (part 2 of 6).

- Adenosylcobalamin [periplasm] + ATP [cytosol] + H2O [cytosol] -> Adenosylcobalamin [cytosol] + ADP [cytosol] + H+ [cytosol] + phosphate [cytosol]. Adenosylcobalamin transport via ABC system, periplasmatic, no gene assigned.
- Adenosylcobalamin [cytosol] -> Adenosylcobalamin [periplasm]. Release of B12 by SIMPle Diffusion, periplasmatic, no gene assigned.
- 2-Oxoglutarate [extracellular space] <-> 2-Oxoglutarate [periplasm]. 2-Oxoglutarate diffusion extracellular to periplasm, no gene assigned.
- 2-Oxoglutarate [periplasm] + H+ [periplasm] <-> 2-Oxoglutarate [cytosol] + H+ [cytosol]. 2-oxoglutarate reversible transport via symport, periplasmatic, no gene assigned.
- L-alanyl-L-aspartate [extracellular space] <-> L-alanyl-L-aspartate [periplasm]. L-alanyl-L-aspartate diffusion extracellular to periplasm, no gene assigned.
- L-alanyl-L-aspartate [periplasm] + ATP [cytosol] + H2O [cytosol] -> ADP [cytosol] + L-alanyl-L-aspartate [cytosol] + H+ [cytosol] + phosphate [cytosol]. L-alanyl-L-aspartate transport via ABC system, periplasmatic, no gene assigned.
- L-alanyl-L-glutamine [extracellular space] <-> L-alanyl-L-glutamine [periplasm]. L-alanyl-L-glutamine diffusion extracellular to periplasm, no gene assigned.
- L-alanyl-L-glutamine [periplasm] + ATP [cytosol] + H2O [cytosol] -> ADP [cytosol] + L-alanyl-L-glutamine [cytosol] + H+ [cytosol] + phosphate [cytosol]. L-alanyl-L-glutamine transport via ABC system, periplasmatic, no gene assigned.
- L-alanyl-L-glutamate [extracellular space] <-> L-alanyl-L-glutamate [periplasm]. L-alanyl-L-glutamate diffusion extracellular to periplasm, no gene assigned.
- L-alanyl-L-glutamate [periplasm] + ATP [cytosol] + H2O [cytosol] -> ADP [cytosol] + L-alanyl-L-glutamate [cytosol] + H+ [cytosol] + phosphate [cytosol]. L-alanyl-L-glutamate transport via ABC system, periplasmatic, no gene assigned.
- L-alanylglycine [extracellular space] <-> L-alanylglycine [periplasm]. L-alanylglycine diffusion extracellular to periplasm, no gene assigned.
- L-alanylglycine [periplasm] + ATP [cytosol] + H2O [cytosol] -> ADP [cytosol] + L-alanylglycine [cytosol] + H+ [cytosol] + phosphate [cytosol]. L-alanylglycine transport via ABC system, periplasmatic, no gene assigned.
- L-alanyl-L-histidine [extracellular space] <-> L-alanyl-L-histidine [periplasm]. L-alanyl-L-histidine diffusion extracellular to periplasm, no gene assigned.
- L-alanyl-L-histidine [periplasm] + ATP [cytosol] + H2O [cytosol] -> ADP [cytosol] + L-alanyl-L-histidine [cytosol] + H+ [cytosol] + phosphate [cytosol]. L-alanyl-L-histidine transport via ABC system, periplasmatic, no gene assigned.
- L-alanyl-L-leucine [extracellular space] <-> L-alanyl-L-leucine [periplasm]. L-alanyl-L-leucine diffusion extracellular to periplasm, no gene assigned.
- L-alanyl-L-leucine [periplasm] + ATP [cytosol] + H2O [cytosol] -> ADP [cytosol] + L-alanyl-L-leucine [cytosol] + H+ [cytosol] + phosphate [cytosol]. L-alanyl-L-leucine transport via ABC system, periplasmatic, no gene assigned.
- L-alanyl-L-threonine [extracellular space] <-> L-alanyl-L-threonine [periplasm]. L-alanyl-L-threonine diffusion extracellular to periplasm, no gene assigned.
- L-alanyl-L-threonine [periplasm] + ATP [cytosol] + H2O [cytosol] -> ADP [cytosol] + L-alanyl-L-threonine [cytosol] + H+ [cytosol] + phosphate [cytosol]. L-alanyl-L-threonine transport via ABC system, periplasmatic, no gene assigned.
- D-alanine [extracellular space] <-> D-alanine [periplasm]. D-alanine diffusion extracellular to periplasm, no gene assigned.
- D-alanine [periplasm] + H+ [periplasm] <-> D-alanine [cytosol] + H+ [cytosol]. D-Alanine Transport via Proton Symport, periplasmatic, no gene assigned.
- L-alanine [extracellular space] <-> L-alanine [periplasm]. L-alanine diffusion extracellular to periplasm, no gene assigned.
- L-alanine [periplasm] <-> L-alanine [cytosol]. Transport of Alanine via Pat4, periplasmatic, no gene assigned.
- L-alanine [periplasm] + H+ [periplasm] -> L-alanine [cytosol] + H+ [cytosol]. L-alanine transport in via proton symport, periplasmatic, no gene assigned.
- Allantoin [extracellular space] <-> Allantoin [periplasm]. Allantoin diffusion extracellular to periplasm, no gene assigned.
- Allantoin [periplasm] + H+ [periplasm] <-> Allantoin [cytosol] + H+ [cytosol]. Allatoin transport in via proton symport, periplasmatic, no gene assigned.
- 4-Hydroxyalprazolam Glucuronide [extracellular space] <-> 4-Hydroxyalprazolam Glucuronide [periplasm]. 4-Hydroxyalprazolam Glucuronide diffusion extracellular to periplasm, no gene assigned.
- 4-Hydroxyalprazolam Glucuronide [periplasm] + H+ [periplasm] -> 4-Hydroxyalprazolam Glucuronide [cytosol] + H+ [cytosol]. Glucuronate transport in via proton symport 4-Hydroxyalprazolam Glucuronide, periplasmatic, no gene assigned.
- 4-Hydroxyalprazolam [cytosol] -> 4-Hydroxyalprazolam [periplasm]. beta-glucuronidase reaction product export 4-Hydroxyalprazolam, periplasmatic, no gene assigned.
- 4-Hydroxyalprazolam [extracellular space] <-> 4-Hydroxyalprazolam [periplasm]. 4-Hydroxyalprazolam diffusion extracellular to periplasm, no gene assigned.
- Alpha-Hydroxyalprazolam Glucuronide [extracellular space] <-> Alpha-Hydroxyalprazolam Glucuronide [periplasm]. Alpha-Hydroxyalprazolam Glucuronide diffusion extracellular to periplasm, no gene assigned.
- Alpha-Hydroxyalprazolam Glucuronide [periplasm] + H+ [periplasm] -> Alpha-Hydroxyalprazolam Glucuronide [cytosol] + H+ [cytosol]. Glucuronate transport in via proton symport Alpha-Hydroxyalprazolam Glucuronide, periplasmatic, no gene assigned.
- Alpha-Hydroxyalprazolam [cytosol] -> Alpha-Hydroxyalprazolam [periplasm]. beta-glucuronidase reaction product export Alpha-Hydroxyalprazolam, periplasmatic, no gene assigned.
- Alpha-Hydroxyalprazolam [extracellular space] <-> Alpha-Hydroxyalprazolam [periplasm]. Alpha-Hydroxyalprazolam diffusion extracellular to periplasm, no gene assigned.
- Desmethylalfentanil Glucuronide (AM14 Glucuronide) [extracellular space] <-> Desmethylalfentanil Glucuronide (AM14 Glucuronide) [periplasm]. Desmethylalfentanil Glucuronide (AM14 Glucuronide) diffusion extracellular to periplasm, no gene assigned.
- Desmethylalfentanil Glucuronide (AM14 Glucuronide) [periplasm] + H+ [periplasm] -> Desmethylalfentanil Glucuronide (AM14 Glucuronide) [cytosol] + H+ [cytosol]. Glucuronate transport in via proton symport Desmethylalfentanil Glucuronide (AM14 Glucuronide), periplasmatic, no gene assigned.
- Desmethylalfentanil (AM14) [cytosol] -> Desmethylalfentanil (AM14) [periplasm]. beta-glucuronidase reaction product export Desmethylalfentanil (AM14), periplasmatic, no gene assigned.
- Desmethylalfentanil (AM14) [extracellular space] <-> Desmethylalfentanil (AM14) [periplasm]. Desmethylalfentanil (AM14) diffusion extracellular to periplasm, no gene assigned.
- AM1c (cyclosporine) [cytosol] -> AM1c (cyclosporine) [periplasm]. beta-glucuronidase reaction product export AM1c (cyclosporine), periplasmatic, no gene assigned.
- AM1c (cyclosporine) [extracellular space] <-> AM1c (cyclosporine) [periplasm]. AM1c (cyclosporine) diffusion extracellular to periplasm, no gene assigned.
- AM1c-glucuronide (cyclosporine) [extracellular space] <-> AM1c-glucuronide (cyclosporine) [periplasm]. AM1c-glucuronide (cyclosporine) diffusion extracellular to periplasm, no gene assigned.
- AM1c-glucuronide (cyclosporine) [periplasm] + H+ [periplasm] -> AM1c-glucuronide (cyclosporine) [cytosol] + H+ [cytosol]. Glucuronate transport in via proton symport AM1c-glucuronide (cyclosporine), periplasmatic, no gene assigned.
- N-(4-Hydroxyphenyl)Propanamide Glucuronide (AM5 Glucuronide) [extracellular space] <-> N-(4-Hydroxyphenyl)Propanamide Glucuronide (AM5 Glucuronide) [periplasm]. N-(4-Hydroxyphenyl)Propanamide Glucuronide (AM5 Glucuronide) diffusion extracellular to periplasm, no gene assigned.
- N-(4-Hydroxyphenyl)Propanamide Glucuronide (AM5 Glucuronide) [periplasm] + H+ [periplasm] -> N-(4-Hydroxyphenyl)Propanamide Glucuronide (AM5 Glucuronide) [cytosol] + H+ [cytosol]. Glucuronate transport in via proton symport N-(4-Hydroxyphenyl)Propanamide Glucuronide (AM5 Glucuronide), periplasmatic, no gene assigned.
- N-(4-Hydroxyphenyl)Propanamide (AM5) [cytosol] -> N-(4-Hydroxyphenyl)Propanamide (AM5) [periplasm]. beta-glucuronidase reaction product export N-(4-Hydroxyphenyl)Propanamide (AM5), periplasmatic, no gene assigned.
- N-(4-Hydroxyphenyl)Propanamide (AM5) [extracellular space] <-> N-(4-Hydroxyphenyl)Propanamide (AM5) [periplasm]. N-(4-Hydroxyphenyl)Propanamide (AM5) diffusion extracellular to periplasm, no gene assigned.
- Desmethylnoralfentanil Glucuronide (AM6 Glucuronide) [extracellular space] <-> Desmethylnoralfentanil Glucuronide (AM6 Glucuronide) [periplasm]. Desmethylnoralfentanil Glucuronide (AM6 Glucuronide) diffusion extracellular to periplasm, no gene assigned.
- Desmethylnoralfentanil Glucuronide (AM6 Glucuronide) [periplasm] + H+ [periplasm] -> Desmethylnoralfentanil Glucuronide (AM6 Glucuronide) [cytosol] + H+ [cytosol]. Glucuronate transport in via proton symport Desmethylnoralfentanil Glucuronide (AM6 Glucuronide), periplasmatic, no gene assigned.
- Desmethylnoralfentanil (AM6) [cytosol] -> Desmethylnoralfentanil (AM6) [periplasm]. beta-glucuronidase reaction product export Desmethylnoralfentanil (AM6), periplasmatic, no gene assigned.
- Desmethylnoralfentanil (AM6) [extracellular space] <-> Desmethylnoralfentanil (AM6) [periplasm]. Desmethylnoralfentanil (AM6) diffusion extracellular to periplasm, no gene assigned.
- Carboxylamiodarone Glucuronide (M19) [extracellular space] <-> Carboxylamiodarone Glucuronide (M19) [periplasm]. Carboxylamiodarone Glucuronide (M19) diffusion extracellular to periplasm, no gene assigned.
- Carboxylamiodarone Glucuronide (M19) [periplasm] + H+ [periplasm] -> Carboxylamiodarone Glucuronide (M19) [cytosol] + H+ [cytosol]. Glucuronate transport in via proton symport Carboxylamiodarone Glucuronide (M19), periplasmatic, no gene assigned.
- Carboxylamiodarone (M12) [cytosol] -> Carboxylamiodarone (M12) [periplasm]. beta-glucuronidase reaction product export Carboxylamiodarone (M12), periplasmatic, no gene assigned.
- Carboxylamiodarone (M12) [extracellular space] <-> Carboxylamiodarone (M12) [periplasm]. Carboxylamiodarone (M12) diffusion extracellular to periplasm, no gene assigned.
- Amiodarone Glucuronide (M16) [extracellular space] <-> Amiodarone Glucuronide (M16) [periplasm]. Amiodarone Glucuronide (M16) diffusion extracellular to periplasm, no gene assigned.
- Amiodarone Glucuronide (M16) [periplasm] + H+ [periplasm] -> Amiodarone Glucuronide (M16) [cytosol] + H+ [cytosol]. Glucuronate transport in via proton symport Amiodarone Glucuronide (M16), periplasmatic, no gene assigned.
- Amiodarone [cytosol] -> Amiodarone [periplasm]. beta-glucuronidase reaction product export Amiodarone, periplasmatic, no gene assigned.
- Amiodarone [extracellular space] <-> Amiodarone [periplasm]. Amiodarone diffusion extracellular to periplasm, no gene assigned.
- Amantadine M6 Glucuronide [extracellular space] <-> Amantadine M6 Glucuronide [periplasm]. Amantadine M6 Glucuronide diffusion extracellular to periplasm, no gene assigned.
- Amantadine M6 Glucuronide [periplasm] + H+ [periplasm] -> Amantadine M6 Glucuronide [cytosol] + H+ [cytosol]. Glucuronate transport in via proton symport Amantadine M6 Glucuronide, periplasmatic, no gene assigned.
- Oxidation Product Of M3 M6 [cytosol] -> Oxidation Product Of M3 M6 [periplasm]. beta-glucuronidase reaction product export Oxidation Product Of M3 M6, periplasmatic, no gene assigned.
- Oxidation Product Of M3 M6 [extracellular space] <-> Oxidation Product Of M3 M6 [periplasm]. Oxidation Product Of M3 M6 diffusion extracellular to periplasm, no gene assigned.
- 4-Aminobenzoylglycine Glucuronide [extracellular space] <-> 4-Aminobenzoylglycine Glucuronide [periplasm]. 4-Aminobenzoylglycine Glucuronide diffusion extracellular to periplasm, no gene assigned.
- 4-Aminobenzoylglycine Glucuronide [periplasm] + H+ [periplasm] -> 4-Aminobenzoylglycine Glucuronide [cytosol] + H+ [cytosol]. Glucuronate transport in via proton symport 4-Aminobenzoylglycine Glucuronide, periplasmatic, no gene assigned.
- 4-Aminobenzoylglycine [cytosol] -> 4-Aminobenzoylglycine [periplasm]. beta-glucuronidase reaction product export 4-Aminobenzoylglycine, periplasmatic, no gene assigned.
- 4-Aminobenzoylglycine [extracellular space] <-> 4-Aminobenzoylglycine [periplasm]. 4-Aminobenzoylglycine diffusion extracellular to periplasm, no gene assigned.
- 7-Amino Nitrozepam [extracellular space] <-> 7-Amino Nitrozepam [periplasm]. 7-Amino Nitrozepam diffusion extracellular to periplasm, no gene assigned.
- L-arabinose [extracellular space] <-> L-arabinose [periplasm]. L-arabinose diffusion extracellular to periplasm, no gene assigned.
- L-arabinose [periplasm] + ATP [cytosol] + H2O [cytosol] -> ADP [cytosol] + L-arabinose [cytosol] + H+ [cytosol] + phosphate [cytosol]. L-arabinose transport via ABC system, periplasmatic (EC 3.6.3.17), no gene assigned.
- Arbutin [extracellular space] <-> Arbutin [periplasm]. Arbutin diffusion extracellular to periplasm, no gene assigned.
- Arbutin [periplasm] + Phosphoenolpyruvate [cytosol] -> Arbutin 6-phosphate [cytosol] + Pyruvate [cytosol]. arbutin transport via PEP:Pyr PTS, periplasmatic, no gene assigned.
- L-arginine [extracellular space] <-> L-arginine [periplasm]. L-arginine diffusion extracellular to periplasm, no gene assigned.
- L-arginine [periplasm] + Ornithine [cytosol] <-> L-arginine [cytosol] + Ornithine [periplasm]. Y+Lat2 Utilized Transport, periplasmatic, no gene assigned.
- ATP [cytosol] + H2O [cytosol] + Ornithine [periplasm] -> ADP [cytosol] + H+ [cytosol] + Ornithine [cytosol] + phosphate [cytosol]. ornithine transport via ABC system, periplasmatic (EC 3.6.3.21), no gene assigned.
- Ornithine [cytosol] + Putrescine [periplasm] <-> Ornithine [periplasm] + Putrescine [cytosol]. putrescine/ornithine antiporter, periplasmatic, no gene assigned.
- Ornithine [extracellular space] <-> Ornithine [periplasm]. Ornithine diffusion extracellular to periplasm, no gene assigned.
- Putrescine [cytosol] -> Putrescine [periplasm]. putrescine excretion (cytosol to extracellular), periplasmatic, no gene assigned.
- ATP [cytosol] + H2O [cytosol] + Putrescine [periplasm] -> ADP [cytosol] + H+ [cytosol] + phosphate [cytosol] + Putrescine [cytosol]. Putrescine-ABC transport, periplasmatic (EC 3.6.3.31), no gene assigned.
- H+ [periplasm] + Putrescine [periplasm] -> H+ [cytosol] + Putrescine [cytosol]. putrescine transport in via proton symport, periplasmatic, no gene assigned.
- Putrescine [extracellular space] <-> Putrescine [periplasm]. Putrescine diffusion extracellular to periplasm, no gene assigned.
- L-asparagine [extracellular space] <-> L-asparagine [periplasm]. L-asparagine diffusion extracellular to periplasm, no gene assigned.
- L-asparagine [periplasm] + H+ [periplasm] <-> L-asparagine [cytosol] + H+ [cytosol]. L-asparagine reversible transport via proton symport, periplasmatic, no gene assigned.
- arsenite [extracellular space] <-> arsenite [periplasm]. arsenite diffusion extracellular to periplasm, no gene assigned.
- arsenite [periplasm] <-> arsenite [cytosol]. arsenite transport via diffusion, periplasmatic, no gene assigned.
- arsenate [extracellular space] <-> arsenate [periplasm]. arsenate diffusion extracellular to periplasm, no gene assigned.
- arsenate [periplasm] <-> arsenate [cytosol]. Arsenate transport via permease, periplasmatic, no gene assigned.
- L-aspartate [extracellular space] <-> L-aspartate [periplasm]. L-aspartate diffusion extracellular to periplasm, no gene assigned.
- L-aspartate [periplasm] + ATP [cytosol] + H2O [cytosol] -> ADP [cytosol] + L-aspartate [cytosol] + H+ [cytosol] + phosphate [cytosol]. L-aspartate transport via ABC system, periplasmatic (EC 3.6.3.21), no gene assigned.
- L-aspartate [periplasm] + 2 H+ [periplasm] -> L-aspartate [cytosol] + 2 H+ [cytosol]. Aspartate transport via proton symport (2 H) irreversible, periplasmatic, no gene assigned.
- L-aspartate [periplasm] + 3 H+ [periplasm] -> L-aspartate [cytosol] + 3 H+ [cytosol]. L-asparate transport via proton symport (3 H), periplasmatic, no gene assigned.
- atorvastatin-acid [cytosol] -> atorvastatin-acid [periplasm]. beta-glucuronidase reaction product export atorvastatin-acid, periplasmatic, no gene assigned.
- atorvastatin-acid [extracellular space] <-> atorvastatin-acid [periplasm]. atorvastatin-acid diffusion extracellular to periplasm, no gene assigned.
- atorvastatin-acyl-glucuronide / G2 [extracellular space] <-> atorvastatin-acyl-glucuronide / G2 [periplasm]. atorvastatin-acyl-glucuronide / G2 diffusion extracellular to periplasm, no gene assigned.
- atorvastatin-acyl-glucuronide / G2 [periplasm] + H+ [periplasm] -> atorvastatin-acyl-glucuronide / G2 [cytosol] + H+ [cytosol]. Glucuronate transport in via proton symport atorvastatin-acyl-glucuronide / G2, periplasmatic, no gene assigned.
- atorvastatin-ether-glucuronide -G1 [extracellular space] <-> atorvastatin-ether-glucuronide -G1 [periplasm]. atorvastatin-ether-glucuronide -G1 diffusion extracellular to periplasm, no gene assigned.
- atorvastatin-ether-glucuronide -G1 [periplasm] + H+ [periplasm] -> atorvastatin-ether-glucuronide -G1 [cytosol] + H+ [cytosol]. Glucuronate transport in via proton symport atorvastatin-ether-glucuronide -G1, periplasmatic, no gene assigned.
- atorvastatin-lactone-ether-glucuronide / G3 [extracellular space] <-> atorvastatin-lactone-ether-glucuronide / G3 [periplasm]. atorvastatin-lactone-ether-glucuronide / G3 diffusion extracellular to periplasm, no gene assigned.
- atorvastatin-lactone-ether-glucuronide / G3 [periplasm] + H+ [periplasm] -> atorvastatin-lactone-ether-glucuronide / G3 [cytosol] + H+ [cytosol]. Glucuronate transport in via proton symport atorvastatin-lactone-ether-glucuronide / G3, periplasmatic, no gene assigned.
- atorvastatin-lactone [cytosol] -> atorvastatin-lactone [periplasm]. beta-glucuronidase reaction product export atorvastatin-lactone, periplasmatic, no gene assigned.
- atorvastatin-lactone [extracellular space] <-> atorvastatin-lactone [periplasm]. atorvastatin-lactone diffusion extracellular to periplasm, no gene assigned.
- Bis-(P-Hydroxy-Phenyl)-Pyridyl-2-Methane Glucuronide [extracellular space] <-> Bis-(P-Hydroxy-Phenyl)-Pyridyl-2-Methane Glucuronide [periplasm]. Bis-(P-Hydroxy-Phenyl)-Pyridyl-2-Methane Glucuronide diffusion extracellular to periplasm, no gene assigned.
- Bis-(P-Hydroxy-Phenyl)-Pyridyl-2-Methane Glucuronide [periplasm] + H+ [periplasm] -> Bis-(P-Hydroxy-Phenyl)-Pyridyl-2-Methane Glucuronide [cytosol] + H+ [cytosol]. Glucuronate transport in via proton symport Bis-(P-Hydroxy-Phenyl)-Pyridyl-2-Methane Glucuronide, periplasmatic, no gene assigned.
- (Bis-(P-Hydroxyphenyl)-Pyridyl-2-Methane [cytosol] -> (Bis-(P-Hydroxyphenyl)-Pyridyl-2-Methane [periplasm]. beta-glucuronidase reaction product export (Bis-(P-Hydroxyphenyl)-Pyridyl-2-Methane, periplasmatic, no gene assigned.
- (Bis-(P-Hydroxyphenyl)-Pyridyl-2-Methane [extracellular space] <-> (Bis-(P-Hydroxyphenyl)-Pyridyl-2-Methane [periplasm]. (Bis-(P-Hydroxyphenyl)-Pyridyl-2-Methane diffusion extracellular to periplasm, no gene assigned.
- BILR 355 [cytosol] -> BILR 355 [periplasm]. beta-glucuronidase reaction product export BILR 355, periplasmatic, no gene assigned.
- BILR 355 [extracellular space] <-> BILR 355 [periplasm]. BILR 355 diffusion extracellular to periplasm, no gene assigned.
- BILR M10 [extracellular space] <-> BILR M10 [periplasm]. BILR M10 diffusion extracellular to periplasm, no gene assigned.
- BILR M10 [periplasm] + H+ [periplasm] -> BILR M10 [cytosol] + H+ [cytosol]. Glucuronate transport in via proton symport BILR M10, periplasmatic, no gene assigned.
- BILR M12 [extracellular space] <-> BILR M12 [periplasm]. BILR M12 diffusion extracellular to periplasm, no gene assigned.
- BILR M12 [periplasm] + H+ [periplasm] -> BILR M12 [cytosol] + H+ [cytosol]. Glucuronate transport in via proton symport BILR M12, periplasmatic, no gene assigned.
- BILR M14 [cytosol] -> BILR M14 [periplasm]. beta-glucuronidase reaction product export BILR M14, periplasmatic, no gene assigned.
- BILR M14 [extracellular space] <-> BILR M14 [periplasm]. BILR M14 diffusion extracellular to periplasm, no gene assigned.
- BILR M15 [extracellular space] <-> BILR M15 [periplasm]. BILR M15 diffusion extracellular to periplasm, no gene assigned.
- BILR M15 [periplasm] + H+ [periplasm] -> BILR M15 [cytosol] + H+ [cytosol]. Glucuronate transport in via proton symport BILR M15, periplasmatic, no gene assigned.
- BILR M16 [extracellular space] <-> BILR M16 [periplasm]. BILR M16 diffusion extracellular to periplasm, no gene assigned.
- BILR M16 [periplasm] + H+ [periplasm] -> BILR M16 [cytosol] + H+ [cytosol]. Glucuronate transport in via proton symport BILR M16, periplasmatic, no gene assigned.
- BILR M7 [cytosol] -> BILR M7 [periplasm]. beta-glucuronidase reaction product export BILR M7, periplasmatic, no gene assigned.
- BILR M7 [extracellular space] <-> BILR M7 [periplasm]. BILR M7 diffusion extracellular to periplasm, no gene assigned.
- Bosentan Glucuronide [extracellular space] <-> Bosentan Glucuronide [periplasm]. Bosentan Glucuronide diffusion extracellular to periplasm, no gene assigned.
- Bosentan Glucuronide [periplasm] + H+ [periplasm] -> Bosentan Glucuronide [cytosol] + H+ [cytosol]. Glucuronate transport in via proton symport Bosentan Glucuronide, periplasmatic, no gene assigned.
- Bosentan [cytosol] -> Bosentan [periplasm]. beta-glucuronidase reaction product export Bosentan, periplasmatic, no gene assigned.
- Bosentan [extracellular space] <-> Bosentan [periplasm]. Bosentan diffusion extracellular to periplasm, no gene assigned.
- Biotin [extracellular space] <-> Biotin [periplasm]. Biotin diffusion extracellular to periplasm, no gene assigned.
- Biotin [periplasm] <-> Biotin [cytosol]. Biotin uptake via permease (reversible), periplasmatic, no gene assigned.
- butanesulfonate [extracellular space] <-> butanesulfonate [periplasm]. butanesulfonate diffusion extracellular to periplasm, no gene assigned.
- ATP [cytosol] + butanesulfonate [periplasm] + H2O [cytosol] -> ADP [cytosol] + butanesulfonate [cytosol] + H+ [cytosol] + phosphate [cytosol]. butanesulfonate transport via ABC system, periplasmatic, no gene assigned.
- Benzamide [periplasm] + H+ [periplasm] <-> Benzamide [cytosol] + H+ [cytosol]. Benzamide transport via proton symport, periplasm, no gene assigned.
- Benzoic Acid Glucuronide [extracellular space] <-> Benzoic Acid Glucuronide [periplasm]. Benzoic Acid Glucuronide diffusion extracellular to periplasm, no gene assigned.
- Benzoic Acid Glucuronide [periplasm] + H+ [periplasm] -> Benzoic Acid Glucuronide [cytosol] + H+ [cytosol]. Glucuronate transport in via proton symport Benzoic Acid Glucuronide, periplasmatic, no gene assigned.
- benzoate [cytosol] -> benzoate [periplasm]. beta-glucuronidase reaction product export Benzoate, periplasmatic, no gene assigned.
- benzoate [extracellular space] <-> benzoate [periplasm]. benzoate diffusion extracellular to periplasm, no gene assigned.
- chenodeoxycholate [extracellular space] <-> chenodeoxycholate [periplasm]. chenodeoxycholate diffusion extracellular to periplasm, no gene assigned.
- chenodeoxycholate [periplasm] + H+ [periplasm] <-> chenodeoxycholate [cytosol] + H+ [cytosol]. Bile acid transport, chenodeoxycholate, periplasmatic, no gene assigned.
- calcium(2+) [extracellular space] <-> calcium(2+) [periplasm]. calcium(2+) diffusion extracellular to periplasm (EC 3.6.3.8), no gene assigned.
- calcium(2+) [periplasm] + H+ [cytosol] -> calcium(2+) [cytosol] + H+ [periplasm]. Calcium transport via proton antiport, irreversible, periplasmatic, no gene assigned.
- S-carboxy ibuprofen glucuronide [extracellular space] <-> S-carboxy ibuprofen glucuronide [periplasm]. S-carboxy ibuprofen glucuronide diffusion extracellular to periplasm, no gene assigned.
- S-carboxy ibuprofen glucuronide [periplasm] + H+ [periplasm] -> S-carboxy ibuprofen glucuronide [cytosol] + H+ [cytosol]. Glucuronate transport in via proton symport (in),S-carboxy ibuprofen glucuronide, periplasmatic, no gene assigned.
- S-carboxy ibuprofen [cytosol] -> S-carboxy ibuprofen [periplasm]. beta-glucuronidase reaction product export,S-carboxy ibuprofen, periplasmatic, no gene assigned.
- S-carboxy ibuprofen [extracellular space] <-> S-carboxy ibuprofen [periplasm]. S-carboxy ibuprofen diffusion extracellular to periplasm, no gene assigned.
- Cob(I)alamin [extracellular space] <-> Cob(I)alamin [periplasm]. Cob(I)alamin diffusion extracellular to periplasm, no gene assigned.
- ATP [cytosol] + Cob(I)alamin [periplasm] + H2O [cytosol] -> ADP [cytosol] + Cob(I)alamin [cytosol] + H+ [cytosol] + phosphate [cytosol]. Cob(1)alamin transport via ABC system, periplasmatic (EC 3.6.3.33), no gene assigned.
- Cob(I)alamin [cytosol] -> Cob(I)alamin [periplasm]. Cobalamin secretion, periplasmatic, no gene assigned.
- Cob(II)alamin [extracellular space] <-> Cob(II)alamin [periplasm]. Cob(II)alamin diffusion extracellular to periplasm, no gene assigned.
- ATP [cytosol] + Cob(II)alamin [periplasm] + H2O [cytosol] -> ADP [cytosol] + Cob(II)alamin [cytosol] + H+ [cytosol] + phosphate [cytosol]. Cob(II)alamin transport via ABC system, periplasmatic, no gene assigned.
- Carbamazepine Glucuronide [extracellular space] <-> Carbamazepine Glucuronide [periplasm]. Carbamazepine Glucuronide diffusion extracellular to periplasm, no gene assigned.
- Carbamazepine Glucuronide [periplasm] + H+ [periplasm] -> Carbamazepine Glucuronide [cytosol] + H+ [cytosol]. Glucuronate transport in via proton symport Carbamazepine Glucuronide, periplasmatic, no gene assigned.
- Carbamazepine [cytosol] -> Carbamazepine [periplasm]. beta-glucuronidase reaction product export Carbamazepine, periplasmatic, no gene assigned.
- Carbamazepine [extracellular space] <-> Carbamazepine [periplasm]. Carbamazepine diffusion extracellular to periplasm, no gene assigned.
- ATP [cytosol] + Cadmium [cytosol] + H2O [cytosol] -> ADP [cytosol] + Cadmium [periplasm] + H+ [cytosol] + phosphate [cytosol]. cadmium transport out via ABC system, periplasmatic, no gene assigned.
- Cadmium [extracellular space] <-> Cadmium [periplasm]. Cadmium diffusion extracellular to periplasm, no gene assigned.
- CD6168 Glucuronide [extracellular space] <-> CD6168 Glucuronide [periplasm]. CD6168 Glucuronide diffusion extracellular to periplasm, no gene assigned.
- CD6168 Glucuronide [periplasm] + H+ [periplasm] -> CD6168 Glucuronide [cytosol] + H+ [cytosol]. Glucuronate transport in via proton symport CD6168 Glucuronide, periplasmatic, no gene assigned.
- CD6168 [cytosol] -> CD6168 [periplasm]. beta-glucuronidase reaction product export CD6168, periplasmatic, no gene assigned.
- CD6168 [extracellular space] <-> CD6168 [periplasm]. CD6168 diffusion extracellular to periplasm, no gene assigned.
- cellobiose [extracellular space] <-> cellobiose [periplasm]. cellobiose diffusion extracellular to periplasm, no gene assigned.
- cellobiose [periplasm] + Phosphoenolpyruvate [cytosol] -> 6-Phospho-beta-D-glucosyl-(1,4)-D-glucose [cytosol] + Pyruvate [cytosol]. cellobiose transport via PEPPyr PTS, periplasmatic, no gene assigned.
- L-cysteinylglycine [extracellular space] <-> L-cysteinylglycine [periplasm]. L-cysteinylglycine diffusion extracellular to periplasm, no gene assigned.
- ATP [cytosol] + L-cysteinylglycine [periplasm] + H2O [cytosol] -> ADP [cytosol] + L-cysteinylglycine [cytosol] + H+ [cytosol] + phosphate [cytosol]. L-cysteinylglycine transport via ABC system, periplasmatic, no gene assigned.
- Chloramphenicol 3-Glucuronide [extracellular space] <-> Chloramphenicol 3-Glucuronide [periplasm]. Chloramphenicol 3-Glucuronide diffusion extracellular to periplasm, no gene assigned.
- Chloramphenicol 3-Glucuronide [periplasm] + H+ [periplasm] -> Chloramphenicol 3-Glucuronide [cytosol] + H+ [cytosol]. Glucuronate transport in via proton symport Chloramphenicol 3-Glucuronide, periplasmatic, no gene assigned.
- Chloramphenicol [cytosol] -> Chloramphenicol [periplasm]. beta-glucuronidase reaction product export Chloramphenicol, periplasmatic, no gene assigned.
- Chloramphenicol [extracellular space] <-> Chloramphenicol [periplasm]. Chloramphenicol diffusion extracellular to periplasm, no gene assigned.
- Cholate [extracellular space] <-> Cholate [periplasm]. Cholate diffusion extracellular to periplasm, no gene assigned.
- Cholate [periplasm] + H+ [periplasm] <-> Cholate [cytosol] + H+ [cytosol]. Bile acid transport, cholate, periplasmatic, no gene assigned.
- Choline [extracellular space] <-> Choline [periplasm]. Choline diffusion extracellular to periplasm, no gene assigned.
- Choline [periplasm] + H+ [periplasm] <-> Choline [cytosol] + H+ [cytosol]. choline transport via proton symport, reversible, periplasmatic, no gene assigned.
- Citrate [extracellular space] <-> Citrate [periplasm]. Citrate diffusion extracellular to periplasm, no gene assigned.
- Citrate [periplasm] + Succinate [cytosol] <-> Citrate [cytosol] + Succinate [periplasm]. Citrate transport via succinate antiport, periplasmatic, no gene assigned.
- 2 H+ [periplasm] + Succinate [periplasm] -> 2 H+ [cytosol] + Succinate [cytosol]. succinate transport via proton symport (2 H), periplasmatic, no gene assigned.
- Succinate [cytosol] <-> Succinate [periplasm]. Succinate transport via diffusion, periplasmatic, no gene assigned.
- 3 H+ [periplasm] + Succinate [periplasm] -> 3 H+ [cytosol] + Succinate [cytosol]. Succintate transport via proton symport (3 H), periplasmatic, no gene assigned.
- Succinate [extracellular space] <-> Succinate [periplasm]. Succinate diffusion extracellular to periplasm, no gene assigned.
- Carboxycelecoxib Glucuronide [extracellular space] <-> Carboxycelecoxib Glucuronide [periplasm]. Carboxycelecoxib Glucuronide diffusion extracellular to periplasm, no gene assigned.
- Carboxycelecoxib Glucuronide [periplasm] + H+ [periplasm] -> Carboxycelecoxib Glucuronide [cytosol] + H+ [cytosol]. Glucuronate transport in via proton symport Carboxycelecoxib Glucuronide, periplasmatic, no gene assigned.
- Carboxycelecoxib [cytosol] -> Carboxycelecoxib [periplasm]. beta-glucuronidase reaction product export Carboxycelecoxib, periplasmatic, no gene assigned.
- Carboxycelecoxib [extracellular space] <-> Carboxycelecoxib [periplasm]. Carboxycelecoxib diffusion extracellular to periplasm, no gene assigned.
- Celecoxib Glucuronide [extracellular space] <-> Celecoxib Glucuronide [periplasm]. Celecoxib Glucuronide diffusion extracellular to periplasm, no gene assigned.
- Celecoxib Glucuronide [periplasm] + H+ [periplasm] -> Celecoxib Glucuronide [cytosol] + H+ [cytosol]. Glucuronate transport in via proton symport Celecoxib Glucuronide, periplasmatic, no gene assigned.
- Celecoxib [cytosol] -> Celecoxib [periplasm]. beta-glucuronidase reaction product export Celecoxib, periplasmatic, no gene assigned.
- Celecoxib [extracellular space] <-> Celecoxib [periplasm]. Celecoxib diffusion extracellular to periplasm, no gene assigned.
- Clopidogrel Carboxylic Acid [cytosol] -> Clopidogrel Carboxylic Acid [periplasm]. beta-glucuronidase reaction product export Clopidogrel Carboxylic Acid, periplasmatic, no gene assigned.
- Clopidogrel Carboxylic Acid [extracellular space] <-> Clopidogrel Carboxylic Acid [periplasm]. Clopidogrel Carboxylic Acid diffusion extracellular to periplasm, no gene assigned.
- Clopidogrel Acyl-Beta-D-Glucuronide [extracellular space] <-> Clopidogrel Acyl-Beta-D-Glucuronide [periplasm]. Clopidogrel Acyl-Beta-D-Glucuronide diffusion extracellular to periplasm, no gene assigned.
- Clopidogrel Acyl-Beta-D-Glucuronide [periplasm] + H+ [periplasm] -> Clopidogrel Acyl-Beta-D-Glucuronide [cytosol] + H+ [cytosol]. Glucuronate transport in via proton symport Clopidogrel Acyl-Beta-D-Glucuronide, periplasmatic, no gene assigned.
- Chloride [extracellular space] <-> Chloride [periplasm]. Chloride diffusion extracellular to periplasm, no gene assigned.
- Chloride [periplasm] <-> Chloride [cytosol]. Major Facilitator(MFS) TCDB:2.A.1.14.6, periplasmatic, no gene assigned.
- CO2 [extracellular space] <-> CO2 [periplasm]. carbon dioxide diffusion extracellular to periplasm, no gene assigned.
- CO2 [periplasm] <-> CO2 [cytosol]. CO2 Transporter via Diffusion, periplasmatic, no gene assigned.
- Co2+ [extracellular space] <-> Co2+ [periplasm]. Co2+ diffusion extracellular to periplasm, no gene assigned.
- Co2+ [cytosol] <-> Co2+ [periplasm]. cobalt transport in/out via permease (no H+), periplasmatic, no gene assigned.
- L-Carnitine [extracellular space] <-> L-Carnitine [periplasm]. L-Carnitine diffusion extracellular to periplasm, no gene assigned.
- L-Carnitine [periplasm] + gamma-butyrobetaine [cytosol] <-> L-Carnitine [cytosol] + gamma-butyrobetaine [periplasm]. Carnitine/butyrobetaine antiporter, periplasmatic, no gene assigned.
- gamma-butyrobetaine [extracellular space] <-> gamma-butyrobetaine [periplasm]. gamma-butyrobetaine diffusion extracellular to periplasm, no gene assigned.
- cerivastatin-M1 [cytosol] -> cerivastatin-M1 [periplasm]. beta-glucuronidase reaction product export cerivastatin-M1, periplasmatic, no gene assigned.
- cerivastatin-M1 [extracellular space] <-> cerivastatin-M1 [periplasm]. cerivastatin-M1 diffusion extracellular to periplasm, no gene assigned.
- cerivastatin-M23 [cytosol] -> cerivastatin-M23 [periplasm]. beta-glucuronidase reaction product export cerivastatin-M23, periplasmatic, no gene assigned.
- cerivastatin-M23 [extracellular space] <-> cerivastatin-M23 [periplasm]. cerivastatin-M23 diffusion extracellular to periplasm, no gene assigned.

Subsystem: Transport, periplasmatic